One subsystem of AGORA2 Salmonella enterica subsp enterica serovar Enteritidis str 629164 37, a genome-scale metabolic model of Salmonella enterica subsp enterica serovar Enteritidis str 629164 37, version 2.01: 36 reactions and 27 genes.

1. Cobinamide adenyltransferase, EC 2.5.1.17
   ATP + Cobinamide + H+ <-> Adenosyl cobinamide + triphosphate(5-)  (cytosol)
   Genes: SEEE6437_RS40595

2. Adenosyl cobinamide kinase, EC 2.7.1.156
   Adenosyl cobinamide + ATP -> Adenosyl cobinamide phosphate + ADP + H+  (cytosol)
   Genes: SEEE6437_RS29105

3. Adenosyl cobinamide phosphate guanyltransferase, EC 2.7.1.156
   Adenosyl cobinamide phosphate + GTP + H+ -> Adenosine-GDP-cobinamide + Diphosphate  (cytosol)
   Genes: 910417.3.1085_35.peg

4. Adenosylcobalamin 5-phosphate synthase, EC 3.1.3.73
   Adenosine-GDP-cobinamide + N1-(alpha-D-ribosyl)-5,6-dimethylbenzimidazole -> Adenosylcobalamin + GMP + H+  (cytosol)
   Genes: 910417.3.1086_37.peg

5. Adenosyl cobinamide kinase (GTP), EC 2.7.1.156
   Adenosyl cobinamide + GTP -> Adenosyl cobinamide phosphate + GDP + H+  (cytosol)
   Genes: SEEE6437_RS29105

6. NADH cobIIalamin oxidoreductase, EC 1.16.1.4
   2 Cob(I)alamin + H+ + NAD+ <-> 2 Cob(II)alamin + NADH  (cytosol)

7. precorrin-3B C17-methyltransferase, EC 2.1.1.131
   S-Adenosyl-L-methionine + cobalt-precorrin 3 -> S-Adenosyl-L-homocysteine + cobalt-precorrin 4  (cytosol)
   Genes: 910417.3.1075_9.peg or 910417.3.1076_9.peg

8. S adenosyl L methionine precorrin 1 C methyltransferase
   S-Adenosyl-L-methionine + Precorrin 1 <-> S-Adenosyl-L-homocysteine + dihydrosirohydrochlorin  (cytosol)
   Genes: SEEE6437_RS26130

9. S adenosyl L methionine uroporphyrinogen III C methyltransferase
   S-Adenosyl-L-methionine + Uroporphyrinogen III <-> S-Adenosyl-L-homocysteine + H+ + Precorrin 1  (cytosol)
   Genes: SEEE6437_RS26130

10. precorrin-2 C20-methyltransferase, EC 2.1.1.130
   S-Adenosyl-L-methionine + dihydrosirohydrochlorin -> S-Adenosyl-L-homocysteine + H+ + Precorrin 3 A  (cytosol)
   Genes: 910417.3.1079.peg

11. sirohydrochlorin dehydrogenase (NAD), EC 1.3.1.76, 2.1.1.107
   dihydrosirohydrochlorin + NAD+ -> H+ + NADH + sirohydrochlorin  (cytosol)
   Genes: 910417.3.445_1_2.peg or 910417.3.445_1_2.peg

12. sirohydrochlorin cobaltochelatase, irreversible, EC 4.99.1.3
   Co2+ + sirohydrochlorin -> cobalt-precorrin 2 + H+  (cytosol)
   Genes: 910417.3.1078_3.peg

13. sirohydrochlorin ferrochelatase, EC 2.1.1.107, 1.3.1.76, 4.99.1.4
   Fe2+ + sirohydrochlorin -> 3 H+ + Siroheme  (cytosol)
   Genes: SEEE6437_RS26130 or SEEE6437_RS29070

14. precorrin-4 C11-methyltransferase, EC 2.1.1.133
   S-Adenosyl-L-methionine + cobalt-precorrin 4 -> S-Adenosyl-L-homocysteine + cobalt-precorrin 5 + H+  (cytosol)

15. precorrin-5 C1-methyltransferase, EC 2.1.1.-
   S-Adenosyl-L-methionine + cobalt-precorrin 5 + H2O -> Acetaldehyde + S-Adenosyl-L-homocysteine + cobalt-precorrin 6 + H+  (cytosol)

16. precorrin-6A reductase, EC 1.3.1.54
   cobalt-precorrin 6 + H+ + NADPH -> cobalt-dihydro-precorrin 6 + NADP+  (cytosol)
   Genes: 910417.3.1077_15.peg

17. precorrin-6Y C5,15-methyltransferase (decarboxylating), EC 2.1.1.132
   2 S-Adenosyl-L-methionine + cobalt-dihydro-precorrin 6 -> 2 S-Adenosyl-L-homocysteine + CO2 + cobalt-precorrin 8 + H+  (cytosol)
   Genes: 910417.3.1072_21.peg

18. precorrin-8X methylmutase, EC 5.4.1.2
   cobalt-precorrin 8 <-> Cobyrinate  (cytosol)
   Genes: 910417.3.1070_24.peg

19. Cob(II)yrinate a,c-diamide synthase (glutamine-hydrolysing), EC 6.3.1.-
   2 ATP + Cobyrinate + 2 L-glutamine + H2O -> 2 ADP + Cob(II)yrinate a,c diamide + 2 L-glutamate + H+ + Diphosphate  (cytosol)
   Genes: 910417.3.1068_27.peg

20. cob(II)yrinic acid a,c-diamide reductase, EC 1.16.8.1
   2 Cob(II)yrinate a,c diamide + NADH -> 2 Cob(I)yrinate a,c diamide + H+ + NAD+  (cytosol)

21. cob(I)yrinic acid a,c-diamide adenosyltransferase, EC 2.5.1.17
   ATP + Cob(I)yrinate a,c diamide + H+ -> Adenosyl cobyrinate diamide + triphosphate(5-)  (cytosol)
   Genes: 910417.3.1053_31.peg or 910417.3.3532_31.peg

22. adenosylcobyric acid synthase (glutamine-hydrolysing), EC 6.3.5.10
   Adenosyl cobyrinate diamide + 4 ATP + 4 L-glutamine + 4 H2O -> adenosyl-cobyric acid + 4 ADP + 4 L-glutamate + 4 H+ + 4 phosphate  (cytosol)
   Genes: 910417.3.1084.peg

23. adenosylcobinamide-phosphate synthase, EC 6.3.1.10
   adenosyl-cobyric acid + 1-Aminopropan-2-ol + ATP -> Adenosyl cobinamide + ADP + H+ + phosphate  (cytosol)
   Genes: 910417.3.1085_35.peg or 910417.3.1405.peg

24. adenosylcobinamide-phosphate synthase, EC 6.3.1.10
   adenosyl-cobyric acid + D-1-Aminopropan-2-ol O-phosphate + ATP -> Adenosyl cobinamide phosphate + ADP + H+ + phosphate  (cytosol)
   Genes: 910417.3.1069_33.peg

25. Precorrin-5 C1-methyltransferase, step 2
   S-Adenosyl-L-methionine + Cobalt-precorrin-5b -> S-Adenosyl-L-homocysteine + cobalt-precorrin 6  (cytosol)
   Genes: 910417.3.1071_13.peg

26. Oxygen Independent coproporphyrinogen-III oxidase, EC 1.3.99.22
   2 S-Adenosyl-L-methionine + Coproporphyrinogen III -> 2 CO2 + 2 5-Deoxyadenosine + 2 L-methionine + Protoporphyrinogen IX  (cytosol)
   Genes: SEEE6437_RS39760

27. protoporphyrinogen oxidase (anaerobic), EC 1.3.3.4
   3 Fumarate + Protoporphyrinogen IX -> Protoporphyrin + 3 Succinate  (cytosol)
   Genes: SEEE6437_RS36895

28. L threonine kinase, EC 2.7.1.177
   ATP + L-threonine -> ADP + H+ + L-Threonine O-3-phosphate  (cytosol)

29. threonine-phosphate decarboxylase, EC 4.1.1.81
   H+ + L-Threonine O-3-phosphate -> D-1-Aminopropan-2-ol O-phosphate + CO2  (cytosol)
   Genes: 910417.3.1866.peg

30. precorrin-3B C17-methyltransferase, EC 2.1.1.131
   S-Adenosyl-L-methionine + Precorrin 3B -> S-Adenosyl-L-homocysteine + 3 H+ + Precorrin 4  (cytosol)
   Genes: 910417.3.1075_9.peg or 910417.3.1076_9.peg

31. precorrin-4 C11-methyltransferase, EC 2.1.1.133
   S-Adenosyl-L-methionine + Precorrin 4 -> S-Adenosyl-L-homocysteine + H+ + Precorrin 5  (cytosol)
   Genes: 910417.3.1074.peg

32. precorrin-6A reductase, EC 1.3.1.54
   H+ + NADPH + Precorrin 6A -> NADP+ + Precorrin 6B  (cytosol)
   Genes: 910417.3.1077_15.peg

33. precorrin-6Y C5,15-methyltransferase (decarboxylating), EC 2.1.1.132
   2 S-Adenosyl-L-methionine + Precorrin 6B -> 2 S-Adenosyl-L-homocysteine + CO2 + 2 H+ + Precorrin 8  (cytosol)
   Genes: 910417.3.1073_17.peg

34. precorrin-8X methylmutase, EC 5.4.1.2
   H+ + Precorrin 8 -> Hydrogenobyrinate  (cytosol)
   Genes: 910417.3.1070_24.peg

35. Hydrogenobyrinate  <=> Hydrogenobyrinate a,c diamide, EC 6.3.5.9, 6.3.5.11
   2 ATP + 2 L-glutamine + H2O + Hydrogenobyrinate -> 2 ADP + 2 L-glutamate + H+ + Hydrogenobyrinate a,c diamide + Diphosphate  (cytosol)
   Genes: 910417.3.1068_27.peg

36. alpha-ribazole 5-phosphate phosphatase, EC 3.1.3.-
   N1-(5-Phospho-alpha-D-ribosyl)-5,6-dimethylbenzimidazole + H2O -> phosphate + N1-(alpha-D-ribosyl)-5,6-dimethylbenzimidazole  (cytosol)
   Genes: SEEE6437_RS32765

Genes: 910417.3.1085_35.peg, 910417.3.1405.peg, 910417.3.1069_33.peg, 910417.3.1084.peg, SEEE6437_RS29105, 910417.3.1086_37.peg, SEEE6437_RS40595, 910417.3.1075_9.peg, 910417.3.1076_9.peg, 910417.3.1071_13.peg, 910417.3.1072_21.peg, 910417.3.1077_15.peg, 910417.3.1070_24.peg, SEEE6437_RS39760, 910417.3.1053_31.peg, 910417.3.3532_31.peg, 910417.3.1068_27.peg, SEEE6437_RS26130, 910417.3.1074.peg, 910417.3.1079.peg, 910417.3.1073_17.peg, SEEE6437_RS36895, SEEE6437_RS32765, 910417.3.1078_3.peg, 910417.3.445_1_2.peg, SEEE6437_RS29070, 910417.3.1866.peg

Subsystem: Vitamin B12 metabolism